A KEGG organism pathway
Organism: Rhodococcus opacus B4 (Prokaryotes > Bacteria > Actinomycetota > Rhodococcus)
Derived from the reference map by orthology, which does not show that the pathway is active here.

## Reaction sequence 1
1) Phosphoenolpyruvate + D-Erythrose 4-phosphate => 2-Dehydro-3-deoxy-D-arabino-heptonate 7-phosphate. Phosphoenolpyruvate + D-Erythrose 4-phosphate + H2O <=> 2-Dehydro-3-deoxy-D-arabino-heptonate 7-phosphate + Orthophosphate (R01826, EC 2.5.1.54). Catalysed by 3-deoxy-7-phosphoheptulonate synthase: ROP_49980, ROP_08400.
2) 2-Dehydro-3-deoxy-D-arabino-heptonate 7-phosphate => 3-Dehydroquinate. 2-Dehydro-3-deoxy-D-arabino-heptonate 7-phosphate <=> 3-Dehydroquinate + Orthophosphate (R03083, EC 4.2.3.4). Catalysed by 3-dehydroquinate synthase: aroB (ROP_69230).
3) 3-Dehydroquinate <=> 3-Dehydroshikimate. 3-Dehydroquinate <=> 3-Dehydroshikimate + H2O (R03084, EC 4.2.1.10). Catalysed by 3-dehydroquinate dehydratase II: aroQ (ROP_10850).
4) 3-Dehydroshikimate <=> Shikimate. Shikimate + NADP+ <=> 3-Dehydroshikimate + NADPH + H+ (R02413, EC 1.1.1.25). Catalysed by shikimate dehydrogenase: ROP_12660.
5) Shikimate => Shikimate 3-phosphate. ATP + Shikimate <=> ADP + Shikimate 3-phosphate (R02412, EC 2.7.1.71). Catalysed by shikimate kinase: aroK (ROP_69220).
6) Shikimate 3-phosphate <=> 5-O-(1-Carboxyvinyl)-3-phosphoshikimate. Phosphoenolpyruvate + Shikimate 3-phosphate <=> Orthophosphate + 5-O-(1-Carboxyvinyl)-3-phosphoshikimate (R03460, EC 2.5.1.19). Catalysed by 3-phosphoshikimate 1-carboxyvinyltransferase: aroA (ROP_63990).
7) 5-O-(1-Carboxyvinyl)-3-phosphoshikimate => Chorismate. 5-O-(1-Carboxyvinyl)-3-phosphoshikimate <=> Chorismate + Orthophosphate (R01714, EC 4.2.3.5). Catalysed by chorismate synthase: aroC (ROP_69210).

## Reaction sequence 2
1) Chorismate => Anthranilate. Chorismate + Ammonia <=> Anthranilate + Pyruvate + H2O (R00985, EC 4.1.3.27). Catalysed by anthranilate synthase component I: trpE (ROP_07420). Alternatively: Chorismate + L-Glutamine <=> Anthranilate + Pyruvate + L-Glutamate (R00986, EC 4.1.3.27). Catalysed by anthranilate synthase component I: trpE.
2) Anthranilate <=> N-(5-Phospho-D-ribosyl)anthranilate. N-(5-Phospho-D-ribosyl)anthranilate + Diphosphate <=> Anthranilate + 5-Phospho-alpha-D-ribose 1-diphosphate (R01073, EC 2.4.2.18). Catalysed by anthranilate phosphoribosyltransferase: trpD (ROP_08560).
3) N-(5-Phospho-D-ribosyl)anthranilate <=> 1-(2-Carboxyphenylamino)-1-deoxy-D-ribulose 5-phosphate (R03509, EC 5.3.1.24). Catalysed by phosphoribosylanthranilate isomerase: trpF (ROP_51990); phosphoribosyl isomerase A: hisA (ROP_07500).
4) 1-(2-Carboxyphenylamino)-1-deoxy-D-ribulose 5-phosphate <=> Indoleglycerol phosphate. 1-(2-Carboxyphenylamino)-1-deoxy-D-ribulose 5-phosphate <=> Indoleglycerol phosphate + CO2 + H2O (R03508, EC 4.1.1.48). Catalysed by indole-3-glycerol phosphate synthase: trpC (ROP_07400).
5) Indoleglycerol phosphate <=> L-Tryptophan. L-Serine + Indoleglycerol phosphate <=> L-Tryptophan + D-Glyceraldehyde 3-phosphate + H2O (R02722, EC 4.2.1.20). Catalysed by tryptophan synthase alpha chain: trpA (ROP_07380); tryptophan synthase beta chain: trpB (ROP_07390); tryptophan synthase beta chain: ROP_44390.

## Reaction sequence 3
1) Chorismate <=> Prephenate (R01715, EC 5.4.99.5). Catalysed by chorismate mutase: ROP_35000, ROP_56380, ROP_03150.
2) Prephenate => Phenylpyruvate. Prephenate <=> Phenylpyruvate + H2O + CO2 (R01373, EC 4.2.1.51). Catalysed by prephenate dehydratase: pheA (ROP_39110).
3) Phenylpyruvate <=> L-Phenylalanine. L-Phenylalanine + 2-Oxoglutarate <=> Phenylpyruvate + L-Glutamate (R00694, EC 2.6.1.1, 2.6.1.9). Catalysed by aspartate aminotransferase: ROP_28320; histidinol-phosphate aminotransferase: ROP_09760, aroT (ROP_40030), ROP_09090, hisC (ROP_07560).

## Reaction sequence 4
1) Chorismate <=> Prephenate. Reaction R01715 (ROP_35000, ROP_56380, ROP_03150), as in step 1 of reaction sequence 3.
2) Prephenate <=> 3-(4-Hydroxyphenyl)pyruvate. Prephenate + NAD+ <=> 3-(4-Hydroxyphenyl)pyruvate + CO2 + NADH + H+ (R01728, EC 1.3.1.12). Catalysed by prephenate dehydrogenase: tyrA (ROP_40840).
3) 3-(4-Hydroxyphenyl)pyruvate <=> L-Tyrosine. L-Tyrosine + 2-Oxoglutarate <=> 3-(4-Hydroxyphenyl)pyruvate + L-Glutamate (R00734, EC 2.6.1.1, 2.6.1.9). Catalysed by aspartate aminotransferase: ROP_28320; histidinol-phosphate aminotransferase: ROP_09760, aroT, ROP_09090, hisC.

## Further reactions
* L-Arogenate => L-Phenylalanine. L-Arogenate <=> L-Phenylalanine + H2O + CO2 (R00691, EC 4.2.1.51). Catalysed by prephenate dehydratase: pheA.
* 3-Dehydroshikimate => 3,4-Dihydroxybenzoate. 3-Dehydroshikimate <=> 3,4-Dihydroxybenzoate + H2O (R01627, EC 4.2.1.118). Catalysed by 3-dehydroshikimate dehydratase: ROP_10840.
* Shikimate <=> 3-Dehydroshikimate. Shikimate + NAD+ <=> 3-Dehydroshikimate + NADH + H+ (R06847, EC 1.1.1.24). Catalysed by quinate/shikimate dehydrogenase (NAD+): aroE (ROP_21990), aroE (ROP_10580), aroE (ROP_15380).
* Indoleglycerol phosphate <=> Indole. Indoleglycerol phosphate <=> Indole + D-Glyceraldehyde 3-phosphate (R02340, EC 4.2.1.20). Catalysed by tryptophan synthase alpha chain: trpA; tryptophan synthase beta chain: trpB; tryptophan synthase beta chain: ROP_44390.
* Indole => L-Tryptophan. L-Serine + Indole <=> L-Tryptophan + H2O (R00674, EC 4.2.1.20). Catalysed by tryptophan synthase alpha chain: trpA; tryptophan synthase beta chain: trpB; tryptophan synthase beta chain: ROP_44390.
* Quinate <=> 3-Dehydroquinate. Quinate + NAD+ <=> 3-Dehydroquinate + NADH + H+ (R01872, EC 1.1.1.24). Catalysed by quinate/shikimate dehydrogenase (NAD+): aroE.

## Compounds on the reference map, across all species
Phosphoenolpyruvate; L-Tryptophan; L-Phenylalanine; L-Tyrosine; Anthranilate; 5-Phospho-alpha-D-ribose 1-diphosphate; Phenylpyruvate; 3,4-Dihydroxybenzoate; Chorismate; Prephenate; D-Erythrose 4-phosphate; Quinate; D-Fructose 1,6-bisphosphate; L-Aspartate 4-semialdehyde; Indole; Shikimate; 3-Hydroxybenzoate; L-Arogenate; 3-Dehydroquinate; D-Fructose 1-phosphate; 3-(4-Hydroxyphenyl)pyruvate; 5-O-(1-Carboxyvinyl)-3-phosphoshikimate; 1-(2-Carboxyphenylamino)-1-deoxy-D-ribulose 5-phosphate; 3-Dehydroshikimate; Shikimate 3-phosphate; Indoleglycerol phosphate; N-(5-Phospho-D-ribosyl)anthranilate; 2-Dehydro-3-deoxy-D-arabino-heptonate 7-phosphate; 6-Deoxy-5-ketofructose 1-phosphate; 2-Amino-3,7-dideoxy-D-threo-hept-6-ulosonic acid; L-Homophenylalanine; 2-Oxo-4-phenylbutyric acid; 2-Benzylmalic acid; 3-Benzylmalic acid; (4R,5R)-4,5-Dihydroxycyclohexa-1(6),2-diene-1-carboxylate

The pathway described above: Phenylalanine, tyrosine and tryptophan biosynthesis - Rhodococcus opacus B4
KEGG pathway rop00400
Class: Metabolism > Amino acid metabolism

## Modules complete in this genome
* Shikimate pathway, phosphoenolpyruvate + erythrose-4P => chorismate (M00022)

## Related pathways
* Glycolysis / Gluconeogenesis; Pentose phosphate pathway; Ubiquinone and other terpenoid-quinone biosynthesis; Tyrosine metabolism; Phenylalanine metabolism; Benzoate degradation; Tryptophan metabolism; Folate biosynthesis; Biosynthesis of siderophore group nonribosomal peptides; Biosynthesis of enediyne antibiotics
